One subsystem of Path2Models BMID000000140521, a genome-scale metabolic model of Tepidanaerobacter acetatoxydans (strain DSM 21804 / JCM 16047 / Re1): 14 reactions and 10 genes.
The model assigns no subsystems; reactions are grouped by the KEGG pathway of their KEGG reaction, so a group may be only a fragment of its pathway. Arrows are two-way because the pipeline did not curate directions.

1. ATP:4-(Cytidine 5'-diphospho)-2-C-methyl-D-erythritol 2-phosphotransferase, EC 2.7.1.148
   H(+) + 4-CDP-2-C-methyl-D-erythritol 2-phosphate + ADP <-> 4-CDP-2-C-methyl-D-erythritol(2-) + ATP  (intracellular)
   Genes: TepRe1_0085

2. CTP: 2-C-Methyl-D-erythritol 4-phosphate cytidylyltransferase, EC 2.7.7.60
   H(+) + diphosphate(3-) + 4-CDP-2-C-methyl-D-erythritol(2-) <-> H(+) + 2-C-methyl-D-erythritol 4-phosphate(2-) + CTP(3-)  (intracellular)
   Genes: TepRe1_2175

3. 2-Phospho-4-(cytidine 5'-diphospho)-2-C-methyl-D-erythritol CMP-lyase (cyclizing), EC 4.6.1.12
   4-CDP-2-C-methyl-D-erythritol 2-phosphate <-> 2-C-methyl-D-erythritol 2,4-cyclic diphosphate(2-) + CMP  (intracellular)
   Genes: TepRe1_2174

4. (E)-4-hydroxy-3-methylbut-2-en-1-yl-diphosphate:oxidized ferredoxin oxidoreductase (hydrating), EC 1.17.7.1
   H(+) + 2-C-methyl-D-erythritol 2,4-cyclic diphosphate(2-) + 2 reduced ferredoxin <-> 2 oxidized ferredoxin + H2O + 1-hydroxy-2-methyl-2-(E)-butenyl 4-diphosphate  (intracellular)
   Genes: TepRe1_1262

5. R08210, EC 1.17.1.2
   Dimethylallyl diphosphate + H2O + NAD(+) <-> H(+) + NADH(2-) + 1-hydroxy-2-methyl-2-(E)-butenyl 4-diphosphate  (intracellular)
   Genes: TepRe1_1342

6. dimethyallyl diphosphate:NADP+ oxidoreductase, EC 1.17.1.2
   Dimethylallyl diphosphate + H2O + NADP(+) <-> H(+) + NADPH + 1-hydroxy-2-methyl-2-(E)-butenyl 4-diphosphate  (intracellular)
   Genes: TepRe1_1342

7. isopentenyl-diphosphate:NAD(P)+ oxidoreductase, EC 1.17.1.2
   H2O + NADP(+) + Isopentenyl diphosphate <-> H(+) + NADPH + 1-hydroxy-2-methyl-2-(E)-butenyl 4-diphosphate  (intracellular)
   Genes: TepRe1_1342

8. isopentenyl-diphosphate:NAD+ oxidoreductase, EC 1.17.1.2
   H2O + NAD(+) + Isopentenyl diphosphate <-> H(+) + NADH(2-) + 1-hydroxy-2-methyl-2-(E)-butenyl 4-diphosphate  (intracellular)
   Genes: TepRe1_1342

9. Isopentenyl-diphosphate delta3-delta2-isomerase, EC 5.3.3.2
   Dimethylallyl diphosphate <-> Isopentenyl diphosphate  (intracellular)
   Genes: TepRe1_1341

10. GPPSYN-RXN, EC 2.5.1.1, 2.5.1.10, 2.5.1.29
   Dimethylallyl diphosphate + Isopentenyl diphosphate <-> Geranyl diphosphate + diphosphate(3-)  (intracellular)
   Genes: TepRe1_1393

11. Geranyl-diphosphate:isopentenyl-diphosphate geranyltrans-transferase, EC 2.5.1.1, 2.5.1.10, 2.5.1.29
   Geranyl diphosphate + Isopentenyl diphosphate <-> diphosphate(3-) + Farnesyl diphosphate  (intracellular)
   Genes: TepRe1_1393

12. (2E,6E)-farnesyl-diphosphate:isopentenyl-diphosphate cistransferase (adding 8 isopentenyl units), EC 2.5.1.31
   Farnesyl diphosphate + 8 Isopentenyl diphosphate <-> 8 diphosphate(3-) + Undecaprenyl diphosphate  (intracellular)
   Genes: TepRe1_1258

13. trans,trans-Farnesyl-diphosphate:isopentenyl-diphosphate farnesyltranstransferase, EC 2.5.1.29
   Farnesyl diphosphate + Isopentenyl diphosphate <-> diphosphate(3-) + Geranylgeranyl diphosphate  (intracellular)
   Genes: TepRe1_1393

14. (2E,6E)-farnesyl-diphosphate:isopentenyl-diphosphate farnesyltranstransferase (adding 4 isopentenyl units), EC 2.5.1.30
   Farnesyl diphosphate + 4 Isopentenyl diphosphate <-> 4 diphosphate(3-) + all-trans-Heptaprenyl diphosphate  (intracellular)
   Genes: TepRe1_1494 or TepRe1_1543

Subsystem: Terpenoid backbone biosynthesis